One subsystem of AGORA2 Bacillus subtilis subsp natto BEST195, a genome-scale metabolic model of Bacillus subtilis subsp natto BEST195, version 2.01: 10 reactions and 12 genes.

reaction | equation | compartment | EC | gene rule | PMID
glutamate-1-semialdehyde aminotransferase | L-Glutamate 1-semialdehyde <=> 5-Amino-4-oxopentanoate | cytosol | 5.4.3.8 | BSNT_RS04760 or BSNT_RS14270 | -
Porphobilinogen Synthase | 2 5-Amino-4-oxopentanoate => 2 H2O + H+ + Porphobilinogen | cytosol | 4.2.1.24 | BSNT_RS14275 | -
Hydroxymethylbilane Synthase | H2O + 4 Porphobilinogen => Hydroxymethylbilane + 4 Ammonium | cytosol | 2.5.1.61, 4.3.1.8 | BSNT_RS14285 | -
Uroporphyrinogen-Iii Synthase | Hydroxymethylbilane => H2O + Uroporphyrinogen III | cytosol | 4.2.1.75 | BSNT_RS01900 or BSNT_RS14280 | -
Uroporphyrinogen Decarboxylase (Uroporphyrinogen Iii) | 4 H+ + Uroporphyrinogen III => 4 CO2 + Coproporphyrinogen III | cytosol | 4.1.1.37 | BSNT_RS05690 | -
Coproporphyrinogen Oxidase (O2 Required) | Coproporphyrinogen III + 2 H+ + O2 => 2 CO2 + 2 H2O + Protoporphyrinogen IX | cytosol | 1.3.3.3 | BSNT_RS13175 | -
protoporphyrin hydrolase | 3 O2 + 2 Protoporphyrinogen IX => 6 H2O + 2 Protoporphyrin | cytosol | 1.3.3.4 | BSNT_RS05700 | -
Ferrochelatase, Cytosol | Fe2+ + Protoporphyrin => 2 H+ + Protoheme | cytosol | - | BSNT_RS05695 | -
Heme O synthase | Farnesyl diphosphate + H2O + Protoheme => Heme O + Diphosphate | cytosol | 2.5.1.- | BSNT_RS06805 or BSNT_RS08335 | -
uroporphyrinogen decarboxylase (uroporphyrinogen I) | UroporphyrinogenI + 4 H+ => 4 CO2 + Coproporphyrinogen I | cytosol | 4.1.1.37 | BSNT_RS05690 | -

Subsystem: Heme synthesis